De Novo Triacylglycerol Biosynthesis TG(i-20:0/14:0/a-21:0) (PW149202)

Organism: Mus musculus
Category: Metabolic
Propagated by homology from PW040844

Summary
A triglyceride (TG, triacylglycerol, TAG, or triacylglyceride) is an ester derived from glycerol and three fatty acids. Triglycerides are the main constituents of body fat in humans and other animals, as well as vegetable fat. They are also present in the blood to enable the bidirectional transference of adipose fat and blood glucose from the liver, and are a major component of human skin oils. (Wikipedia) De novo biosynthesis of triglycerides is also known as the phosphatidic acid pathway, and it is mainly associated with the liver and adipose tissue. All membrane-localized enzymes are coloured dark green in the image. First, dihydroxyacetone phosphate (or glycerone phosphate) from glycolysis is used by the cytosolic enzyme glycerol-3-phosphate dehydrogenase [NAD(+)] to synthesize sn-glycerol 3-phosphate. Second, the mitochondrial outer membrane enzyme glycerol-3-phosphate acyltransferase esterifies an acyl-group to the sn-1 position of sn-glycerol 3-phosphate to form 1-acyl-sn-glycerol 3-phosphate (lysophosphatidic acid or LPA). The next three steps are localized to the endoplasmic reticulum membrane. The enzyme 1-acyl-sn-glycerol-3-phosphate acyltransferase converts LPA into phosphatidic acid (1,2-diacyl-sn-glycerol 3-phosphate) by esterifying an acyl-group to the sn-2 position of the glycerol backbone. Next, magnesium-dependent phosphatidate phosphatase catalyzes the conversion of phosphatidic acid into diacylglycerol. Last, the enzyme diacylglycerol O-acyltransferase synthesizes triacylglycerol from diacylglycerol and a fatty acyl-CoA.

Reactions among these elements
1. Dihydroxyacetone phosphate + NADH => Glycerol 3-phosphate + NAD; catalyst: Glycerol-3-phosphate dehydrogenase [NAD(+)], cytoplasmic (Gpd1)
2. Isoeicosanoyl-CoA + Glycerol 3-phosphate => Coenzyme A + LysoPA(i-20:0/0:0); catalyst: Glycerol-3-phosphate acyltransferase (Gpam)
3. LysoPA(i-20:0/0:0) + Tetradecanoyl-CoA  => Coenzyme A + PA(i-20:0/14:0); catalyst: 1-Acyl-sn-glycerol-3-phosphate acyltransferase (Agpat2)
4. PA(i-20:0/14:0) + Water => DG(i-20:0/14:0/0:0) + Phosphate; catalyst: Phosphatidate phosphatase (Lpin1)
5. DG(i-20:0/14:0/0:0) + Anteisoheneicosanoyl-CoA => TG(i-20:0/14:0/a-21:0) + Coenzyme A; catalyst: Diacylglycerol O-acyltransferase

Proteins
Glycerol-3-phosphate dehydrogenase [NAD(+)], cytoplasmic (Gpd1, P13707)

Metabolites
Anteisoheneicosanoyl-CoA; Coenzyme A; DG(i-20:0/14:0/0:0); Dihydroxyacetone phosphate; Glycerol 3-phosphate; Hydrogen Ion; Isoeicosanoyl-CoA; LysoPA(i-20:0/0:0); NAD; NADH; PA(i-20:0/14:0); Phosphate; Tetradecanoyl-CoA ; TG(i-20:0/14:0/a-21:0); Water